# Glycolysis / Gluconeogenesis - Burkholderia glumae LMG 2196 = ATCC 33617
KEGG pathway bgu00010
Organism: Burkholderia glumae LMG 2196 = ATCC 33617 (Prokaryotes > Bacteria > Betaproteobacteria > Burkholderia)
Projected from a reference pathway through KEGG orthologs, so not all of it need apply to this organism.
Only part of this genome's gene assignments is listed here.
Class: Metabolism > Carbohydrate metabolism

Glycolysis is the process of converting glucose into pyruvate and generating small amounts of ATP (energy) and NADH (reducing power). It is a central pathway that produces important precursor metabolites: six-carbon compounds of glucose-6P and fructose-6P and three-carbon compounds of glycerone-P, glyceraldehyde-3P, glycerate-3P, phosphoenolpyruvate, and pyruvate. Acetyl-CoA, another important precursor metabolite, is produced by oxidative decarboxylation of pyruvate. When the enzyme genes of this pathway are examined in completely sequenced genomes, the reaction steps of three-carbon compounds from glycerone-P to pyruvate form a conserved core module, which is found in almost all organisms and which sometimes contains operon structures in bacterial genomes. Gluconeogenesis is a synthesis pathway of glucose from noncarbohydrate precursors. It is essentially a reversal of glycolysis with minor variations of alternative paths.

Gluconeogenesis, oxaloacetate => fructose-6P (module M00003, complete in this genome):
Step 1: Oxaloacetate => Phosphoenolpyruvate. GTP + Oxaloacetate <=> GDP + Phosphoenolpyruvate + CO2 (R00431, EC 4.1.1.32). Catalysed by phosphoenolpyruvate carboxykinase (GTP): KS03_2047. Alternatively: ITP + Oxaloacetate <=> IDP + Phosphoenolpyruvate + CO2 (R00726, EC 4.1.1.32). Catalysed by phosphoenolpyruvate carboxykinase (GTP): KS03_2047.
Step 2: Phosphoenolpyruvate <=> 2-Phospho-D-glycerate. 2-Phospho-D-glycerate <=> Phosphoenolpyruvate + H2O (R00658, EC 4.2.1.11). Catalysed by enolase 1/2/3: eno (KS03_3219).
Step 3: 2-Phospho-D-glycerate <=> 3-Phospho-D-glycerate (R01518, EC 5.4.2.11). Catalysed by 2,3-bisphosphoglycerate-dependent phosphoglycerate mutase: gpmA (KS03_637); 2,3-bisphosphoglycerate-dependent phosphoglycerate mutase: KS03_1504.
Step 4: 3-Phospho-D-glycerate <=> 3-Phospho-D-glyceroyl phosphate. ATP + 3-Phospho-D-glycerate <=> ADP + 3-Phospho-D-glyceroyl phosphate (R01512, EC 2.7.2.3). Catalysed by phosphoglycerate kinase: KS03_429.
Step 5: 3-Phospho-D-glyceroyl phosphate <=> D-Glyceraldehyde 3-phosphate. D-Glyceraldehyde 3-phosphate + Orthophosphate + NAD+ <=> 3-Phospho-D-glyceroyl phosphate + NADH + H+ (R01061, EC 1.2.1.12). Catalysed by glyceraldehyde 3-phosphate dehydrogenase (phosphorylating): gap (KS03_1466).
Step 6: D-Glyceraldehyde 3-phosphate <=> Glycerone phosphate (R01015, EC 5.3.1.1). Catalysed by triosephosphate isomerase (TIM): tpiA (KS03_40).
Step 7: Glycerone phosphate + D-Glyceraldehyde 3-phosphate <=> D-Fructose 1,6-bisphosphate. D-Fructose 1,6-bisphosphate <=> Glycerone phosphate + D-Glyceraldehyde 3-phosphate (R01068, EC 4.1.2.13). Catalysed by fructose-bisphosphate aldolase, class II: fba (KS03_427).
Step 8: D-Fructose 1,6-bisphosphate => D-Fructose 6-phosphate. D-Fructose 1,6-bisphosphate + H2O <=> D-Fructose 6-phosphate + Orthophosphate (R00762, EC 3.1.3.11). Catalysed by fructose-1,6-bisphosphatase I: KS03_1774.

Pyruvate oxidation, pyruvate => acetyl-CoA (module M00307, complete in this genome):
Step 1: Pyruvate + Thiamin diphosphate => 2-(alpha-Hydroxyethyl)thiamine diphosphate. Pyruvate + Thiamin diphosphate <=> 2-(alpha-Hydroxyethyl)thiamine diphosphate + CO2 (R00014, EC 1.2.4.1). Catalysed by pyruvate dehydrogenase E1 component: aceE (KS03_1989), aceE (KS03_3249).
Step 2: 2-(alpha-Hydroxyethyl)thiamine diphosphate + Enzyme N6-(lipoyl)lysine <=> [Dihydrolipoyllysine-residue acetyltransferase] S-acetyldihydrolipoyllysine + Thiamin diphosphate (R03270, EC 1.2.4.1). Catalysed by pyruvate dehydrogenase E1 component: aceE.
Step 3: [Dihydrolipoyllysine-residue acetyltransferase] S-acetyldihydrolipoyllysine <=> Acetyl-CoA + Enzyme N6-(dihydrolipoyl)lysine. Acetyl-CoA + Enzyme N6-(dihydrolipoyl)lysine <=> CoA + [Dihydrolipoyllysine-residue acetyltransferase] S-acetyldihydrolipoyllysine (R02569, EC 2.3.1.12). Catalysed by pyruvate dehydrogenase E2 component (dihydrolipoyllysine-residue acetyltransferase): aceF (KS03_3248).
* Alternative to steps 1-3: Pyruvate => Acetyl-CoA. Pyruvate + CoA + NAD+ <=> Acetyl-CoA + CO2 + NADH + H+ (R00209, EC 1.2.1.104). Catalysed by pyruvate dehydrogenase E1 component: aceE; dihydrolipoyl dehydrogenase: lpdA (KS03_2847), lpdA (KS03_3247), lpdA (KS03_3384); pyruvate dehydrogenase E2 component (dihydrolipoyllysine-residue acetyltransferase): aceF.
Step 4: Enzyme N6-(dihydrolipoyl)lysine <=> Enzyme N6-(lipoyl)lysine. Enzyme N6-(dihydrolipoyl)lysine + NAD+ <=> Enzyme N6-(lipoyl)lysine + NADH + H+ (R07618, EC 1.8.1.4). Catalysed by dihydrolipoyl dehydrogenase: lpdA.

Glycolysis (Embden-Meyerhof pathway), glucose => pyruvate (module M00001, partly present):
Step 1: alpha-D-Glucose => alpha-D-Glucose 6-phosphate. ATP + alpha-D-Glucose <=> ADP + alpha-D-Glucose 6-phosphate (R01786, EC 2.7.1.2). Catalysed by glucokinase: glk (KS03_1732). Alternatively: Polyphosphate + alpha-D-Glucose <=> Polyphosphate + alpha-D-Glucose 6-phosphate (R02189, EC 2.7.1.63). Catalysed by polyphosphate glucokinase: KS03_4725.
Step 2: alpha-D-Glucose 6-phosphate <=> D-Fructose 6-phosphate (R13199, EC 5.3.1.9). Catalysed by glucose-6-phosphate isomerase: KS03_2325.
Step 3: D-Fructose 6-phosphate => D-Fructose 1,6-bisphosphate. Reaction R00756 or R05805.
Step 4: D-Fructose 1,6-bisphosphate <=> Glycerone phosphate + D-Glyceraldehyde 3-phosphate. Reaction R01068 (fba), as in step 7 of module M00003.
Step 5: Glycerone phosphate <=> D-Glyceraldehyde 3-phosphate. Reaction R01015 (tpiA), as in step 6 of module M00003.
Step 6: D-Glyceraldehyde 3-phosphate <=> 3-Phospho-D-glyceroyl phosphate. Reaction R01061 (gap), as in step 5 of module M00003.
Step 7: 3-Phospho-D-glyceroyl phosphate <=> 3-Phospho-D-glycerate. Reaction R01512 (KS03_429), as in step 4 of module M00003.
Step 8: 3-Phospho-D-glycerate <=> 2-Phospho-D-glycerate. Reaction R01518 (gpmA, KS03_1504), as in step 3 of module M00003.
Step 9: 2-Phospho-D-glycerate <=> Phosphoenolpyruvate. Reaction R00658 (eno), as in step 2 of module M00003.
Step 10: Phosphoenolpyruvate => Pyruvate. ATP + Pyruvate <=> ADP + Phosphoenolpyruvate (R00200, EC 2.7.1.40). Catalysed by pyruvate kinase: pyk (KS03_428).

Further reactions:
* alpha-D-Glucose <=> beta-D-Glucose (R01602, EC 5.1.3.3). Catalysed by aldose 1-epimerase: KS03_3455.
* beta-D-Glucose => beta-D-Glucose 6-phosphate. ATP + beta-D-Glucose <=> ADP + beta-D-Glucose 6-phosphate (R01600, EC 2.7.1.2). Catalysed by glucokinase: glk.
* beta-D-Glucose => beta-D-Glucose 6-phosphate. Polyphosphate + beta-D-Glucose <=> Polyphosphate + beta-D-Glucose 6-phosphate (R02187, EC 2.7.1.63). Catalysed by polyphosphate glucokinase: KS03_4725.
* alpha-D-Glucose 6-phosphate <=> beta-D-Glucose 6-phosphate (R02739, EC 5.3.1.9). Catalysed by glucose-6-phosphate isomerase: KS03_2325.
* alpha-D-Glucose 6-phosphate <=> beta-D-Fructose 6-phosphate (R02740, EC 5.3.1.9). Catalysed by glucose-6-phosphate isomerase: KS03_2325.
* Pyruvate <=> Phosphoenolpyruvate. ATP + Pyruvate + H2O <=> AMP + Phosphoenolpyruvate + Orthophosphate (R00199, EC 2.7.9.2). Catalysed by pyruvate, water dikinase: ppsA (KS03_2252).
* Acetyl-CoA => Acetate. ATP + Acetate + CoA <=> ADP + Acetyl-CoA + Orthophosphate (R00229, EC 6.2.1.13). Catalysed by acetate---CoA ligase (ADP-forming): KS03_5263.
* Acetate => Acetyl-CoA. ATP + Acetate + CoA <=> AMP + Diphosphate + Acetyl-CoA (R00235, EC 6.2.1.1). Catalysed by acetyl-CoA synthetase: KS03_2153, acs (KS03_3307), KS03_5290.
* Acetaldehyde <=> Acetate. Acetaldehyde + NAD+ + H2O <=> Acetate + NADH + H+ (R00710, EC 1.2.1.3). Catalysed by aldehyde dehydrogenase (NAD+): KS03_238.
* Acetaldehyde <=> Acetate. Acetaldehyde + NADP+ + H2O <=> Acetate + NADPH + H+ (R00711, EC 1.2.1.-). Catalysed by aldehyde dehydrogenase: acoD (KS03_1004).
* (S)-Lactate <=> Pyruvate. (S)-Lactate + NAD+ <=> Pyruvate + NADH + H+ (R00703, EC 1.1.1.27). Catalysed by L-lactate dehydrogenase: ldh (KS03_4002).
* Ethanol <=> Acetaldehyde. Ethanol + NADP+ <=> Acetaldehyde + NADPH + H+ (R00746, EC 1.1.1.2). Catalysed by alcohol dehydrogenase (NADP+): KS03_849.
* Ethanol <=> Acetaldehyde. Ethanol + NAD+ <=> Acetaldehyde + NADH + H+ (R00754, EC 1.1.1.1). Catalysed by alcohol dehydrogenase: KS03_4487; S-(hydroxymethyl)glutathione dehydrogenase / alcohol dehydrogenase: KS03_409; alcohol dehydrogenase, propanol-preferring: KS03_3885; alcohol dehydrogenase: KS03_5217.
* D-Glucose 1-phosphate <=> alpha-D-Glucose 6-phosphate (R00959, EC 5.4.2.2). Catalysed by phosphomannomutase / phosphoglucomutase: KS03_1679.

Modules complete in this genome:
* Glycolysis, core module involving three-carbon compounds (M00002)
* Gluconeogenesis, oxaloacetate => fructose-6P (M00003)
* Pyruvate oxidation, pyruvate => acetyl-CoA (M00307)
